Phenylpropanoid biosynthesis in Escherichia coli 180050
Subsystem of AGORA2 Escherichia coli 180050, a genome-scale metabolic model of Escherichia coli 180050, version 2.01. It holds 4 reactions and 2 genes.

1. Coniferyl aldehyde:NADP oxidoreductase
   Coniferaldehyde + H2O + NADP+ ⇌ Ferulate + 2 H+ + NADPH  (cytosol)
   Genes: WP_001295619.1 or EC180050_RS07165

2. Coniferyl aldehyde:NAD oxidoreductase
   Coniferaldehyde + H2O + NAD+ ⇌ Ferulate + 2 H+ + NADH  (cytosol)
   Genes: EC180050_RS07165 or WP_001295619.1

3. sinapoyl aldehyde:NADP oxidoreductase
   H2O + NADP+ + Sinapaldehyde ⇌ 2 H+ + NADPH + Sinapate  (cytosol)
   Genes: EC180050_RS07165 or WP_001295619.1

4. sinapoyl aldehyde:NAD oxidoreductase
   H2O + NAD+ + Sinapaldehyde ⇌ 2 H+ + NADH + Sinapate  (cytosol)
   Genes: EC180050_RS07165 or WP_001295619.1

Genes: WP_001295619.1, EC180050_RS07165